# Glyoxylate and dicarboxylate metabolism - Helicobacter pylori OK113
KEGG pathway hpyo00630
Organism: Helicobacter pylori OK113 (Prokaryotes > Bacteria > Campylobacterota > Helicobacter)
Projected from a reference pathway through KEGG orthologs, so not all of it need apply to this organism.
Class: Metabolism > Carbohydrate metabolism

Reactions
Acetyl-CoA => Acetoacetyl-CoA. 2 Acetyl-CoA <=> CoA + Acetoacetyl-CoA (R00238, EC 2.3.1.9). Catalysed by acetyl-CoA C-acetyltransferase: thl (HPOK113_0702).
Glycolate + Oxygen <=> Glyoxylate + Hydrogen peroxide (R00475, EC 1.1.3.15). Catalysed by glycolate dehydrogenase FAD-linked subunit: glcD (HPOK113_0491).
Hydrogen peroxide => Oxygen. 2 Hydrogen peroxide <=> Oxygen + 2 H2O (R00009, EC 1.11.1.6). Catalysed by catalase: HPOK113_0469, katA (HPOK113_0884).
Glycine => L-Serine. 5,10-Methylenetetrahydrofolate + Glycine + H2O <=> Tetrahydrofolate + L-Serine (R00945, EC 2.1.2.1). Catalysed by glycine hydroxymethyltransferase: glyA (HPOK113_0191).
Acetyl-CoA + Oxaloacetate <=> Citrate. Citrate + CoA <=> Acetyl-CoA + H2O + Oxaloacetate (R00351, EC 2.3.3.1). Catalysed by citrate synthase: gltA (HPOK113_1314).
Citrate <=> cis-Aconitate. Citrate <=> cis-Aconitate + H2O (R01325, EC 4.2.1.3). Catalysed by aconitate hydratase 2 / 2-methylisocitrate dehydratase: acnB (HPOK113_0793).
cis-Aconitate <=> Isocitrate. Isocitrate <=> cis-Aconitate + H2O (R01900, EC 4.2.1.3). Catalysed by aconitate hydratase 2 / 2-methylisocitrate dehydratase: acnB.
Glycolate => Glyoxylate. Glycolate + Acceptor <=> Glyoxylate + Reduced acceptor (R00476, EC 1.1.99.14). Catalysed by glycolate dehydrogenase FAD-linked subunit: glcD.
L-Glutamate => L-Glutamine. ATP + L-Glutamate + Ammonia <=> ADP + Orthophosphate + L-Glutamine (R00253, EC 6.3.1.2). Catalysed by glutamine synthetase: glnA (HPOK113_0494).
Acetate => Acetyl-CoA. ATP + Acetate + CoA <=> AMP + Diphosphate + Acetyl-CoA (R00235, EC 6.2.1.1). Catalysed by acetyl-CoA synthetase: acoE (HPOK113_0409).
4-Hydroxy-2-oxoglutarate <=> Pyruvate + Glyoxylate (R00470, EC 4.1.3.42). Catalysed by 2-dehydro-3-deoxyphosphogluconate aldolase / (4S)-4-hydroxy-2-oxoglutarate aldolase: eda (HPOK113_1059).
N-Formylderivatives => Formate. Formamide + H2O <=> Formate + Ammonia (R00524, EC 3.5.1.49). Catalysed by formamidase: amiF (HPOK113_1194).
N-Formylderivatives => Formate. 10-Formyltetrahydrofolate + H2O <=> Formate + Tetrahydrofolate (R00944, EC 3.5.1.10). Catalysed by formyltetrahydrofolate deformylase: purU (HPOK113_1347).
